Cardiolipin Biosynthesis CL(14:0/22:5(7Z,10Z,13Z,16Z,19Z)/18:0/14:0) (SMP0299205)

Organism: Mus musculus
Category: Metabolite Pathway / Metabolic

Summary
Cardiolipin (CL) is an important component of the inner mitochondrial membrane where it constitutes about 20% of the total lipid composition. It is essential for the optimal function of numerous enzymes that are involved in mitochondrial energy metabolism (Wikipedia). Cardiolipin biosynthesis occurs mainly in the mitochondria, but there also exists an alternative synthesis route for CDP-diacylglycerol that takes place in the endoplasmic reticulum. This second route may supplement this pathway. All membrane-localized enzymes are coloured dark green in the image. First, dihydroxyacetone phosphate (or glycerone phosphate) from glycolysis is used by the cytosolic enzyme glycerol-3-phosphate dehydrogenase [NAD(+)] to synthesize sn-glycerol 3-phosphate. Second, the mitochondrial outer membrane enzyme glycerol-3-phosphate acyltransferase esterifies an acyl-group to the sn-1 position of sn-glycerol 3-phosphate to form 1-acyl-sn-glycerol 3-phosphate (lysophosphatidic acid or LPA). Third, the enzyme 1-acyl-sn-glycerol-3-phosphate acyltransferase converts LPA into phosphatidic acid (PA or 1,2-diacyl-sn-glycerol 3-phosphate) by esterifying an acyl-group to the sn-2 position of the glycerol backbone. PA is then transferred to the inner mitochondrial membrane to continue cardiolipin synthesis. Fourth, magnesium-dependent phosphatidate cytidylyltransferase catalyzes the conversion of PA into CDP-diacylglycerol. Fifth, CDP-diacylglycerol--glycerol-3-phosphate 3-phosphatidyltransferase synthesizes phosphatidylglycerophosphate (PGP). Sixth, phosphatidylglycerophosphatase and protein-tyrosine phosphatase dephosphorylates PGP to form phosphatidylglycerol (PG). Last, cardiolipin synthase catalyzes the synthesis of cardiolipin by transferring a phosphatidyl group from a second CDP-diacylglycerol to PG. It requires a divalent metal cation cofactor.

References
PMID 3027100, PMID 3755721, PMID 3015943, PMID 1721057, PMID 16682971, PMID 16141072